KBase model GCF_000025725.1: Vitamin B6 metabolism
Organism: Denitrovibrio acetiphilus DSM 12809
5 reactions and 5 genes.
The model file names no subsystems; reactions are grouped by the subsystem or pathway that their identifiers have in BiGG, VMH, KEGG or MetaCyc, so a group may be only a fragment of its pathway.

1. pyridoxine 5'-phosphate synthase (rxn04070_c0), EC 2.6.99.2
   1-deoxy-D-xylulose5-phosphate + 3-Amino-2-oxopropyl phosphate => 2 H2O + Phosphate + H+ + Pyridoxine phosphate  (cytosol)
   Genes: DACET_RS06530

2. D-erythrose 4-phosphate:NAD+ oxidoreductase (rxn01331_c0), EC 1.2.1.72
   H2O + NAD + D-Erythrose4-phosphate => NADH + 2 H+ + 4-Phosphoerythronate  (cytosol)
   Genes: DACET_RS01325 and DACET_RS14725

3. NAD-dependent threonine 4-phosphate dehydrogenase (rxn03951_c0), EC 1.1.1.262
   NAD + 4-(Phosphonooxy)-threonine <=> NADH + H+ + 2-Amino-3-oxo-4-phosphonooxybutyrate  (cytosol)
   Genes: DACET_RS09340

4. O-Phospho-4-hydroxy-L-threonine phospho-lyase (adding water) (rxn03446_c0), EC 4.2.3.1
   H2O + 4-(Phosphonooxy)-threonine => Phosphate + 4-Hydroxy-L-threonine  (cytosol)
   Genes: DACET_RS12365

5. Pyridoxal 5-phosphate synthase (rxn05144_c0)
   L-Glutamine + Glyceraldehyde3-phosphate + D-Ribulose5-phosphate => 3 H2O + Phosphate + Pyridoxal phosphate + L-Glutamate + H+  (cytosol)